Alginate biosynthesis in an organism or community that the file does not name
Subsystem of SRR9206141.asm1 (Gibbons-Lab/2021_microbiome_course_data), a genome-scale metabolic model of an organism or community that the file does not name. It holds 4 reactions and 2 genes.
The model file names no subsystems; reactions are grouped by the subsystem or pathway that their identifiers have in BiGG, VMH, KEGG or MetaCyc, so a group may be only a fragment of its pathway.

reaction | equation | compartment | EC | gene rule | PMID
GDPMANNDH: GDP mannose 6 dehydrogenase | GDP-D-mannose + H2O + 2 NAD+ -> GDP D mannuronate + 3 H+ + 2 NADH | cytosol | - | k141_98_47 | -
PALGSKT: Prealginate biosynthesis from KT2440 | 5 GDP D mannuronate [cytosol] + H2O [cytosol] -> 5 GDP [cytosol] + 5 H+ [periplasm] + Prealginate KT2440 beta 1 4 linked copolymers of beta D mannuronic acid 5 units [periplasm] | several | - | - | -
ALGAC5: O Acetylation of Alginate  5 units   acetyl coa dependent | 5 Acetyl-CoA [cytosol] + Prealginate KT2440 beta 1 4 linked copolymers of beta D mannuronic acid 5 units [periplasm] -> Alginate 5 units of D mannuronate completelly acetylated [periplasm] + 5 CoA [cytosol] | several | - | k141_111_9 | -
ALGSex6: Alginate secretion  AlgE dependent | Alginate 5 units of D mannuronate completelly acetylated [periplasm] -> Alginate 5 units of D mannuronate completelly acetylated [extracellular space] | several | - | - | -

Genes: k141_111_9, k141_98_47